One subsystem of KBase model GCF_000298115.2, a genome-scale metabolic model of Lentilactobacillus buchneri subsp. silagei CD034: 18 reactions and 22 genes.
The model file names no subsystems; reactions are grouped by the subsystem or pathway that their identifiers have in BiGG, VMH, KEGG or MetaCyc, so a group may be only a fragment of its pathway.

- NAD + beta-D-Glucose <-> NADH + H+ + Gluconolactone in the cytosol. beta-D-Glucose:NAD+ 1-oxoreductase (EC 1.1.1.118, 1.1.1.47), encoded by LBUCD034_RS11120.
- NADP + beta-D-Glucose <-> NADPH + H+ + Gluconolactone in the cytosol. beta-D-Glucose:NADP+ 1-oxoreductase (EC 1.1.1.119, 1.1.1.47), encoded by LBUCD034_RS11120.
- ATP + D-Ribose <-> ADP + H+ + ribose-5-phosphate in the cytosol. ATP:D-ribose 5-phosphotransferase (EC 2.7.1.15), encoded by LBUCD034_RS03730.
- ribose-5-phosphate <-> D-Ribulose5-phosphate in the cytosol. D-ribose-5-phosphate aldose-ketose-isomerase (EC 5.3.1.6), encoded by LBUCD034_RS07485.
- D-Ribulose5-phosphate <-> D-Xylulose5-phosphate in the cytosol. D-Ribulose-5-phosphate 3-epimerase (EC 5.1.3.1), encoded by LBUCD034_RS06175.
- Phosphate + D-Xylulose5-phosphate -> H2O + Glyceraldehyde3-phosphate + Acetylphosphate in the cytosol. D-Xylulose 5-phosphate D-glyceraldehyde-3-phosphate-lyase (adding phosphate; acetyl-phosphate-forming) (EC 4.1.2.22, 4.1.2.9), encoded by LBUCD034_RS10820 and LBUCD034_RS10030.
- 2-Keto-3-deoxy-6-phosphogluconate <-> Pyruvate + Glyceraldehyde3-phosphate in the cytosol. 2-dehydro-3-deoxy-D-gluconate-6-phosphate D-glyceraldehyde-3-phosphate-lyase (EC 4.1.2.-, 4.1.2.14), encoded by LBUCD034_RS00390.
- deoxyribose-5-phosphate <-> Acetaldehyde + Glyceraldehyde3-phosphate in the cytosol. 2-deoxy-D-ribose-5-phosphate acetaldehyde-lyase (D-glyceraldehyde-3-phosphate-forming) (EC 4.1.2.4), encoded by LBUCD034_RS08510.
- Formaldehyde + D-Ribulose5-phosphate <-> D-arabino-6-Phospho-hex-3-ulose in the cytosol. D-arabino-hex-3-ulose-6-phosphate formaldehyde-lyase (D-ribulose-5-phosphate-forming) (EC 4.1.2.43), encoded by LBUCD034_RS00380.
- ATP + ribose-5-phosphate <-> AMP + H+ + PRPP in the cytosol. ATP:D-ribose-5-phosphate diphosphotransferase (EC 2.7.6.1), encoded by LBUCD034_RS08065 and LBUCD034_RS03715.
- Ribose 1-phosphate <-> ribose-5-phosphate in the cytosol. D-Ribose 1,5-phosphomutase (EC 5.4.2.2, 5.4.2.7), encoded by LBUCD034_RS02875 and LBUCD034_RS08505.
- ATP + 2-keto-3-deoxygluconate <-> ADP + H+ + 2-Keto-3-deoxy-6-phosphogluconate in the cytosol. ATP:2-dehydro-3-deoxy-D-gluconate 6-phosphotransferase (EC 2.7.1.178, 2.7.1.45), encoded by LBUCD034_RS00375 and LBUCD034_RS03205.
- deoxyribose-1-phosphate <-> deoxyribose-5-phosphate in the cytosol. 2-Deoxy-D-ribose 1-phosphate 1,5-phosphomutase (EC 5.4.2.7), encoded by LBUCD034_RS02875 and LBUCD034_RS08505.
- ADP + H+ + deoxyribose-5-phosphate <-> ATP + Thyminose in the cytosol. Deoxyribokinase (EC 2.7.1.15), encoded by LBUCD034_RS03730.
- ATP + GLCN <-> ADP + H+ + 6-Phospho-D-gluconate in the cytosol. ATP:D-Gluconate 6-phosphotransferase (EC 2.7.1.12), encoded by LBUCD034_RS10680 and LBUCD034_RS08405.
- NADP + 6-Phospho-D-gluconate -> NADPH + CO2 + D-Ribulose5-phosphate in the cytosol. 6-Phospho-D-gluconate:NADP+ 2-oxidoreductase (decarboxylating) (EC 1.1.1.351, 1.1.1.44), encoded by LBUCD034_RS10735 and LBUCD034_RS10945.
- NADP + beta-D-Glucose 6-phosphate <-> NADPH + H+ + 6-phospho-D-glucono-1-5-lactone in the cytosol. beta-D-Glucose-6-phosphate:NADP+ 1-oxoreductase (EC 1.1.1.49), encoded by LBUCD034_RS10940.
- H2O + 6-phospho-D-glucono-1-5-lactone -> H+ + 6-Phospho-D-gluconate in the cytosol. 6-Phospho-D-glucono-1,5-lactone lactonohydrolase (EC 3.1.1.31), encoded by LBUCD034_RS00275 and LBUCD034_RS10105.

Subsystem: Pentose phosphate pathway